Starch and sucrose metabolism in Lactobacillus acidophilus NCFM
Subsystem of AGORA 1.03 Lactobacillus acidophilus NCFM, a genome-scale metabolic model of Lactobacillus acidophilus NCFM. It holds 19 reactions and 10 genes.

reaction | equation | compartment | EC | gene rule | PMID
1,4-beta-D-Glucan glucohydrolase | cellobiose + H2O -> 2 D-glucose | cytosol | 3.2.1.21, 3.2.1.74 | 272621.20.peg.846 or 272621.20.peg.1311 or 272621.20.peg.857 | -
beta-glucosidase (methyl-alpha-D-glucoside) | H2O + alpha-Methyl-D-glucoside <-> D-glucose + methanol | cytosol | - | 272621.20.peg.846 or 272621.20.peg.1311 or 272621.20.peg.857 | -
beta-glucosidase | H2O + beta-Methylglucoside <-> D-glucose + methanol | cytosol | - | 272621.20.peg.846 or 272621.20.peg.1311 or 272621.20.peg.857 | -
Maltose phosphorylase | Maltose + phosphate <-> beta D-Glucose 1-phosphate + D-glucose | cytosol | - | 272621.20.peg.1802 and 272621.20.peg.1802 | -
alpha,alpha-Trehalose:orthophosphate beta-D-glucosyltransferase | phosphate + Trehalose <-> beta D-Glucose 1-phosphate + D-glucose | cytosol | - | 272621.20.peg.1802 and 272621.20.peg.1802 | -
1,4-beta-D-Glucan glucohydrolase, reversible | cellobiose + H2O <-> 2 beta D-glucose | cytosol | - | 272621.20.peg.846 or 272621.20.peg.1311 or 272621.20.peg.857 | -
Maltodextrin glucosidase (dextrin) | Dextrin + 5 H2O -> 6 D-glucose | cytosol | - | 272621.20.peg.1804 | -
beta-fructofuranosidase | H2O + Sucrose 6-phosphate -> D-Fructose + D-Glucose 6-phosphate | cytosol | 3.2.1.26 | - | -
Isomaltose 6-alpha-D-glucanohydrolase | H2O + Isomaltose, Brachiose -> 2 D-glucose | cytosol | - | 272621.20.peg.1804 | -
maltose-6-phosphate hydrolase | H2O + Maltose 6-phosphate -> D-Glucose 6-phosphate + D-glucose | cytosol | - | 272621.20.peg.1629 | -
Maltodextrin glucosidase (maltoheptaose) | H2O + maltoheptaose -> D-glucose + Maltohexaose | cytosol | 3.2.1.20 | 272621.20.peg.1804 | -
Maltodextrin glucosidase (maltohexaose) | H2O + Maltohexaose -> D-glucose + maltopentaose | cytosol | 3.2.1.20 | 272621.20.peg.1804 | -
Maltodextrin glucosidase (maltopentaose) | H2O + maltopentaose -> D-glucose + Maltotetraose | cytosol | 3.2.1.20, 3.2.1.74 | 272621.20.peg.1804 | -
Maltodextrin glucosidase (maltotetraose) | H2O + Maltotetraose -> D-glucose + maltotriose | cytosol | - | 272621.20.peg.1804 | -
Maltodextrin Glucosidase (Maltotriose) | H2O + maltotriose -> D-glucose + Maltose | cytosol | 3.2.1.20 | 272621.20.peg.1804 | -
Alpha-Glucosidase | H2O + Maltose -> 2 D-glucose | cytosol | 3.2.1.20 | 272621.20.peg.1804 or 272621.20.peg.140 | -
trehalose-6-phosphate hydrolase | H2O + alpha,alpha-Trehalose 6-phosphate -> D-Glucose 6-phosphate + D-glucose | cytosol | 3.2.1.122, 3.2.1.93 | 272621.20.peg.977 | -
Glycogen phosphorylase | Glycogen + H+ + phosphate <-> D-Glucose 1-phosphate + glycogen(n-1) | cytosol | - | 272621.20.peg.664 | -
Glycogen synthase ADPGlc | ADP alpha-D-glucoside(2-) + glycogen(n-1) <-> ADP + Glycogen | cytosol | - | 272621.20.peg.663 | -

Genes: 272621.20.peg.846, 272621.20.peg.1311, 272621.20.peg.857, 272621.20.peg.1804, 272621.20.peg.664, 272621.20.peg.663, 272621.20.peg.140, 272621.20.peg.1629, 272621.20.peg.1802, 272621.20.peg.977